One subsystem of model_spneumoniaeR6 (BioSystemsUM/biomeneco), a genome-scale metabolic model of an organism or community that the file does not name: 48 reactions and 29 genes.

reaction | equation | compartment | EC | gene rule | PMID
ADP+dCDP<=>ATP+dCMP | ATP + dCMP ⇌ dCDP + ADP | inlasmic | 2.7.4.14, 2.7.4.25 | cmk | -
ATP+dCDP<=>ADP+dCTP | dCDP + ATP ⇌ dCTP + ADP | inlasmic | 2.7.4.6 | ndk | -
dCTP+Cytidine=>dCDP+CMP | Cytidine + dCTP → CMP + dCDP | inlasmic | 2.7.1.48 | udK | -
dCTP+Uridine=>dCDP+UMP | dCTP + Uridine → dCDP + UMP | inlasmic | 2.7.1.48 | udK | -
ATP+UMP<=>ADP+UDP | ATP + UMP ⇌ UDP + ADP | inlasmic | 2.7.4.14, 2.7.4.22, 2.7.4.4 | pyrH | -
UMP+H2O=>Uridine+Orthophosphate | H2O + UMP → Uridine + Orthophosphate | inlasmic | 3.1.3.5 | spr1057 | -
ATP+Uridine=>ADP+UMP | ATP + Uridine → UMP + ADP | inlasmic | 2.7.1.48 | udK | -
UMP+Diphosphate<=>Uracil+5-Phospho-alpha-D-ribose1-diphosphate | UMP + Diphosphate ⇌ 5-Phospho-alpha-D-ribose 1-diphosphate + Uracil | inlasmic | 2.4.2.9 | pyrR or upp | -
Deoxyuridine+Orthophosphate<=>Uracil+2-Deoxy-D-ribose1-phosphate | Deoxyuridine + Orthophosphate ⇌ Uracil + 2-Deoxy-D-ribose 1-phosphate | inlasmic | 2.4.2.1, 2.4.2.23, 2.4.2.4 | deoD or pnp | -
Uridine+Orthophosphate<=>Uracil+alpha-D-Ribose1-phosphate | Uridine + Orthophosphate ⇌ Uracil + alpha-D-Ribose 1-phosphate | inlasmic | 2.4.2.3 | spr0068 | -
Orotate+5-Phospho-alpha-D-ribose1-diphosphate=>Orotidine5'-phosphate+Diphosphate | 5-Phospho-alpha-D-ribose 1-diphosphate + Orotate → Orotidine 5'-phosphate + Diphosphate | inlasmic | 2.4.2.10 | pyrE | -
Orotidine5'-phosphate=>UMP+CO2 | Orotidine 5'-phosphate → UMP + CO2 | inlasmic | 4.1.1.23 | pyrF | -
dGTP+Uridine=>dGDP+UMP | Uridine + dGTP → dGDP + UMP | inlasmic | 2.7.1.48 | udK | -
GTP+Uridine=>GDP+UMP | GTP + Uridine → UMP + GDP | inlasmic | 2.7.1.48 | udK | -
dTTP+Uridine=>dTDP+UMP | Uridine + dTTP → UMP + dTDP | inlasmic | 2.7.1.48 | udK | -
ATP+dTMP<=>ADP+dTDP | ATP + dTMP ⇌ ADP + dTDP | inlasmic | 2.7.4.9 | tmk | -
ATP+dTDP<=>ADP+dTTP | ATP + dTDP ⇌ ADP + dTTP | inlasmic | 2.7.4.6 | ndk | -
dTTP+Cytidine=>dTDP+CMP | Cytidine + dTTP → CMP + dTDP | inlasmic | 2.7.1.48 | udK | -
UTP+Uridine=>UDP+UMP | Uridine + UTP → UDP + UMP | inlasmic | 2.7.1.48 | udK | -
ATP+CMP<=>ADP+CDP | CMP + ATP ⇌ ADP + CDP | inlasmic | 2.7.4.14, 2.7.4.25 | cmk | -
Thioredoxin+CDP=>dCDP+Thioredoxindisulfide+H2O | Thioredoxin + CDP → H2O + dCDP + Thioredoxin disulfide | inlasmic | 1.17.4.1 | nrdE and nrdF | -
Thioredoxindisulfide+NADPH+H+=>Thioredoxin+NADP+ | H+ + NADPH + Thioredoxin disulfide → NADP+ + Thioredoxin | inlasmic | 1.8.1.9 | trxB or trxA | -
CTP+Thioredoxin=>dCTP+Thioredoxindisulfide+H2O | CTP + Thioredoxin → H2O + dCTP + Thioredoxin disulfide | inlasmic | 1.17.4.2 | nrdD | -
UTP+Thioredoxin=>dUTP+Thioredoxindisulfide+H2O | Thioredoxin + UTP → H2O + dUTP + Thioredoxin disulfide | inlasmic | 1.17.4.2 | nrdD | -
ATP+dUDP<=>ADP+dUTP | ATP + dUDP ⇌ ADP + dUTP | inlasmic | 2.7.4.6 | ndk | -
Thioredoxin+UDP=>dUDP+Thioredoxindisulfide+H2O | UDP + Thioredoxin → H2O + dUDP + Thioredoxin disulfide | inlasmic | 1.17.4.1 | nrdE and nrdF | -
ATP+dUMP<=>ADP+dUDP | ATP + dUMP ⇌ dUDP + ADP | inlasmic | 2.7.4.4, 2.7.4.9 | tmk | -
ATP+CDP<=>ADP+CTP | ATP + CDP ⇌ CTP + ADP | inlasmic | 2.7.4.6 | ndk | -
ATP+UDP<=>ADP+UTP | ATP + UDP ⇌ ADP + UTP | inlasmic | 2.7.4.6 | ndk | -
UTP+Cytidine=>UDP+CMP | Cytidine + UTP → CMP + UDP | inlasmic | 2.7.1.48 | udK | -
ATP+UTP+NH3=>ADP+Orthophosphate+CTP | NH3 + ATP + UTP → CTP + Orthophosphate + ADP | inlasmic | 6.3.4.2 | pyrG | -
ATP+UTP+L-Glutamine+H2O=>ADP+Orthophosphate+CTP+L-Glutamate | H2O + ATP + L-Glutamine + UTP → CTP + Orthophosphate + ADP + L-Glutamate | inlasmic | 6.3.4.2 | pyrG | -
UTP+H2O=>UMP+Diphosphate | H2O + UTP → UMP + Diphosphate | inlasmic | 3.6.1.19, 3.6.1.8 | spr1695 | -
CMP+H2O=>Cytidine+Orthophosphate | H2O + CMP → Cytidine + Orthophosphate | inlasmic | 3.1.3.5 | spr1057 | -
ATP+Cytidine=>ADP+CMP | Cytidine + ATP → CMP + ADP | inlasmic | 2.7.1.48 | udK | -
dGTP+Cytidine=>dGDP+CMP | Cytidine + dGTP → CMP + dGDP | inlasmic | 2.7.1.48 | udK | -
GTP+Cytidine=>GDP+CMP | Cytidine + GTP → CMP + GDP | inlasmic | 2.7.1.48 | udK | -
Cytidine+H2O=>Uridine+NH3 | H2O + Cytidine → NH3 + Uridine | inlasmic | 3.5.4.5 | cdd or comEB or cdd or spr0022 | -
dCMP+H2O=>Deoxycytidine+Orthophosphate | H2O + dCMP → Orthophosphate + Deoxycytidine | inlasmic | 3.1.3.5 | spr1057 | -
Deoxycytidine+H2O=>Deoxyuridine+NH3 | H2O + Deoxycytidine → Deoxyuridine + NH3 | inlasmic | 3.5.4.14, 3.5.4.5 | spr0022 or comEB or cdd or cdd | -
ATP+Deoxyuridine=>ADP+dUMP | Deoxyuridine + ATP → ADP + dUMP | inlasmic | 2.7.1.21 | tdk | -
dUMP+5,10-Methylenetetrahydrofolate=>Dihydrofolate+dTMP | 5,10-Methylenetetrahydrofolate + dUMP → dTMP + Dihydrofolate | inlasmic | 2.1.1.45 | thyA | -
dUMP+H2O=>Deoxyuridine+Orthophosphate | H2O + dUMP → Deoxyuridine + Orthophosphate | inlasmic | 3.1.3.5 | spr1057 | -
2ATP+L-Glutamine+HCO3-+H2O+H+=>2ADP+Orthophosphate+L-Glutamate+Carbamoylphosphate | H2O + H+ + 2 ATP + L-Glutamine + HCO3- → Orthophosphate + 2 ADP + Carbamoyl phosphate + L-Glutamate | inlasmic | 6.3.5.5 | (carB and carA) or carB | -
Carbamoylphosphate+L-Aspartate=>Orthophosphate+N-Carbamoyl-L-aspartate | L-Aspartate + Carbamoyl phosphate → N-Carbamoyl-L-aspartate + Orthophosphate | inlasmic | 2.1.3.2 | carB | -
N-Carbamoyl-L-aspartate=>(S)-Dihydroorotate+H2O | N-Carbamoyl-L-aspartate → H2O + (S)-Dihydroorotate | inlasmic | 3.5.2.3 | pyrC or carB | -
(S)-Dihydroorotate+Fumarate=>Orotate+Succinate | (S)-Dihydroorotate + Fumarate → Orotate + Succinate | inlasmic | 1.3.98.1 | pyrD | -
Orotate+H++NADH=>(S)-Dihydroorotate+NAD+ | NADH + Orotate + H+ → (S)-Dihydroorotate + NAD+ | inlasmic | 1.3.1.14 | pyrD | -

Subsystem: Pyrimidine metabolism